Pathway: Metabolic pathways - Corynebacterium auris (part 4 of 5)
KEGG pathway caui01100
Organism: Corynebacterium auris (Prokaryotes > Bacteria > Actinomycetota > Corynebacterium)
Genes are placed on KEGG's reference pathway by orthology. The organism may not use every step.
Only part of this genome's gene assignments is listed here.

[Further reactions]
- (S)-3-Hydroxytetradecanoyl-CoA <=> 3-Oxotetradecanoyl-CoA. (S)-3-Hydroxytetradecanoyl-CoA + NAD+ <=> 3-Oxotetradecanoyl-CoA + NADH (R04739, EC 1.1.1.35). Catalysed by 3-hydroxyacyl-CoA dehydrogenase: fadN.
- Lauroyl-CoA <=> 2-trans-Dodecenoyl-CoA. Lauroyl-CoA + FAD <=> 2-trans-Dodecenoyl-CoA + FADH2 (R03857, EC 1.3.3.6). Catalysed by acyl-CoA oxidase: acrC.
- (S)-3-Hydroxydodecanoyl-CoA <=> 3-Oxododecanoyl-CoA. (S)-3-Hydroxydodecanoyl-CoA + NAD+ <=> 3-Oxododecanoyl-CoA + NADH + H+ (R04741, EC 1.1.1.35). Catalysed by 3-hydroxyacyl-CoA dehydrogenase: fadN.
- Decanoyl-CoA <=> trans-Dec-2-enoyl-CoA. Decanoyl-CoA + FAD <=> trans-Dec-2-enoyl-CoA + FADH2 (R04754, EC 1.3.3.6). Catalysed by acyl-CoA oxidase: acrC.
- (S)-Hydroxydecanoyl-CoA <=> 3-Oxodecanoyl-CoA. (S)-Hydroxydecanoyl-CoA + NAD+ <=> 3-Oxodecanoyl-CoA + NADH + H+ (R04743, EC 1.1.1.35). Catalysed by 3-hydroxyacyl-CoA dehydrogenase: fadN.
- Octanoyl-CoA <=> trans-Oct-2-enoyl-CoA. Octanoyl-CoA + FAD <=> trans-Oct-2-enoyl-CoA + FADH2 (R03777, EC 1.3.3.6). Catalysed by acyl-CoA oxidase: acrC.
- (S)-3-Hydroxyoctanoyl-CoA <=> 3-Oxooctanoyl-CoA. (S)-3-Hydroxyoctanoyl-CoA + NAD+ <=> 3-Oxooctanoyl-CoA + NADH + H+ (R04745, EC 1.1.1.35). Catalysed by 3-hydroxyacyl-CoA dehydrogenase: fadN.
- Hexanoyl-CoA <=> trans-Hex-2-enoyl-CoA. Hexanoyl-CoA + FAD <=> trans-Hex-2-enoyl-CoA + FADH2 (R04751, EC 1.3.3.6). Catalysed by acyl-CoA oxidase: acrC.
- (S)-Hydroxyhexanoyl-CoA <=> 3-Oxohexanoyl-CoA. (S)-Hydroxyhexanoyl-CoA + NAD+ <=> 3-Oxohexanoyl-CoA + NADH + H+ (R04748, EC 1.1.1.35). Catalysed by 3-hydroxyacyl-CoA dehydrogenase: fadN.
- 3-Oxohexanoyl-CoA <=> Butanoyl-CoA + Acetyl-CoA. Acetyl-CoA + Butanoyl-CoA <=> CoA + 3-Oxohexanoyl-CoA (R01177, EC 2.3.1.9). Catalysed by acetyl-CoA C-acetyltransferase: fadI (CAURIS_07745), bktB (CAURIS_08585).
- Butanoyl-CoA <=> Crotonoyl-CoA. Butanoyl-CoA + FAD <=> FADH2 + Crotonoyl-CoA (R01175, EC 1.3.3.6). Catalysed by acyl-CoA oxidase: acrC.
- Crotonoyl-CoA <=> (S)-3-Hydroxybutanoyl-CoA. (S)-3-Hydroxybutanoyl-CoA <=> Crotonoyl-CoA + H2O (R03026, EC 4.2.1.150). Catalysed by short-chain-enoyl-CoA hydratase: echA2 (CAURIS_08155).
- (S)-3-Hydroxybutanoyl-CoA <=> Acetoacetyl-CoA. (S)-3-Hydroxybutanoyl-CoA + NAD+ <=> Acetoacetyl-CoA + NADH + H+ (R01975, EC 1.1.1.35). Catalysed by 3-hydroxyacyl-CoA dehydrogenase: fadN.
- Acetoacetyl-CoA <=> Acetyl-CoA. 2 Acetyl-CoA <=> CoA + Acetoacetyl-CoA (R00238, EC 2.3.1.9). Catalysed by acetyl-CoA C-acetyltransferase: fadI, bktB.
- Propenoyl-CoA <=> Propanoyl-CoA. Propanoyl-CoA + NADP+ <=> Propenoyl-CoA + NADPH + H+ (R00919, EC 1.3.1.-). Catalysed by acrylyl-CoA reductase (NADPH): acuI (CAURIS_11075).
- Propanoyl-CoA <=> (S)-Methylmalonyl-CoA. ATP + Propanoyl-CoA + HCO3- <=> ADP + Orthophosphate + (S)-Methylmalonyl-CoA (R01859, EC 6.4.1.3). Catalysed by acetyl-CoA/propionyl-CoA/long-chain acyl-CoA carboxylase, biotin carboxylase, biotin carboxyl carrier protein: accA1, accC2; propionyl-CoA/long-chain acyl-CoA carboxylase carboxyl transferase subunit: accD1, accD2.
- OPC8-CoA <=> trans-2-Enoyl-OPC8-CoA. OPC8-CoA + FAD <=> trans-2-Enoyl-OPC8-CoA + FADH2 (R07888, EC 1.3.3.6). Catalysed by acyl-CoA oxidase: acrC.
- OPC6-CoA <=> trans-2-Enoyl-OPC6-CoA. OPC6-CoA + FAD <=> trans-2-Enoyl-OPC6-CoA + FADH2 (R07892, EC 1.3.3.6). Catalysed by acyl-CoA oxidase: acrC.
- OPC4-CoA <=> trans-2-Enoyl-OPC4-CoA. OPC4-CoA + FAD <=> trans-2-Enoyl-OPC4-CoA + FADH2 (R07896, EC 1.3.3.6). Catalysed by acyl-CoA oxidase: acrC.
- Pyruvate <=> Oxaloacetate. ATP + Pyruvate + HCO3- <=> ADP + Orthophosphate + Oxaloacetate (R00344, EC 6.4.1.1). Catalysed by pyruvate carboxylase: cfiB (CAURIS_02610).
- 2-Oxoglutarate <=> L-Glutamate. L-Glutamate + NADP+ + H2O <=> 2-Oxoglutarate + Ammonia + NADPH + H+ (R00248, EC 1.4.1.4). Catalysed by glutamate dehydrogenase (NADP+): gdhA (CAURIS_07235).
- D-Erythrose 4-phosphate + Glycerone phosphate <=> Sedoheptulose 1,7-bisphosphate. Sedoheptulose 1,7-bisphosphate <=> Glycerone phosphate + D-Erythrose 4-phosphate (R01829, EC 4.1.2.13). Catalysed by fructose-bisphosphate aldolase, class II: fba.
- 5'-Methylthioadenosine <=> 5-Methylthio-D-ribose. 5'-Methylthioadenosine + H2O <=> Adenine + 5-Methylthio-D-ribose (R01401, EC 3.2.2.9). Catalysed by adenosylhomocysteine nucleosidase: mtnN (CAURIS_10120).
- 5'-Methylthioadenosine <=> S-Methyl-5-thio-D-ribose 1-phosphate. 5'-Methylthioadenosine + Orthophosphate <=> Adenine + S-Methyl-5-thio-D-ribose 1-phosphate (R01402, EC 2.4.2.28). Catalysed by purine-nucleoside/S-methyl-5'-thioadenosine phosphorylase / adenosine deaminase: yfiH.
- Uroporphyrinogen III <=> Precorrin 2. 2 S-Adenosyl-L-methionine + Uroporphyrinogen III <=> 2 S-Adenosyl-L-homocysteine + Precorrin 2 (R03194, EC 2.1.1.107). Catalysed by uroporphyrin-III C-methyltransferase: sumT (CAURIS_06995); uroporphyrinogen III methyltransferase / synthase: nasF.
- Sirohydrochlorin <=> Cobalt-sirohydrochlorin. Sirohydrochlorin + Cobalt ion <=> Cobalt-sirohydrochlorin + 2 H+ (R05807, EC 4.99.1.3). Catalysed by sirohydrochlorin cobaltochelatase: cbiX (CAURIS_10130).
- Dolichyl phosphate D-mannose + [Protein]-L-serine <=> (Man)1 (Ser/Thr)1. Dolichyl phosphate D-mannose + [Protein]-L-serine <=> Dolichyl phosphate + G13027 (R07620, EC 2.4.1.109). Catalysed by dolichyl-phosphate-mannose-protein mannosyltransferase: pmt (CAURIS_03600).
- 5-Oxopentanoate <=> Glutarate. 5-Oxopentanoate + NAD+ + H2O <=> Glutarate + NADH + H+ (R02401, EC 1.2.1.20). Catalysed by succinate-semialdehyde dehydrogenase / glutarate-semialdehyde dehydrogenase: gabD1 (CAURIS_01795), gabD2 (CAURIS_03145), gabD3 (CAURIS_03855), sad (CAURIS_07995).
- Glutaryl-CoA <=> Crotonoyl-CoA. Glutaryl-CoA + Electron-transferring flavoprotein <=> Crotonoyl-CoA + Reduced electron-transferring flavoprotein + CO2 (R02488, EC 1.3.8.6). Catalysed by glutaryl-CoA dehydrogenase: acdA1 (CAURIS_08170), mmgC1 (CAURIS_08560), acdA2 (CAURIS_08565), mmgC2 (CAURIS_11250).
- D-Glycerate <=> 2-Phospho-D-glycerate. D-Glycerate + ATP <=> 2-Phospho-D-glycerate + ADP (R08572, EC 2.7.1.165). Catalysed by glycerate 2-kinase: glxK (CAURIS_07240).
- 3-Ketoglutaryl-[acp] methyl ester <=> 3-Hydroxyglutaryl-[acp] methyl ester. 3-Ketoglutaryl-[acp] methyl ester + NADPH + H+ <=> 3-Hydroxyglutaryl-[acp] methyl ester + NADP+ (R10116, EC 1.1.1.100). Catalysed by 3-oxoacyl-[acyl-carrier protein] reductase: fabG2, fabG4.
- 3-Ketopimeloyl-[acp] methyl ester <=> 3-Hydroxypimeloyl-[acp] methyl ester. 3-Ketopimeloyl-[acp] methyl ester + NADPH + H+ <=> 3-Hydroxypimeloyl-[acp] methyl ester + NADP+ (R10120, EC 1.1.1.100). Catalysed by 3-oxoacyl-[acyl-carrier protein] reductase: fabG2, fabG4.
- 2-Methoxy-6-all-trans-polyprenyl-1,4-benzoquinol <=> 5-Methoxy-2-methyl-3-(all-trans-polyprenyl)benzene-1,4-diol. S-Adenosyl-L-methionine + 2-Methoxy-6-all-trans-polyprenyl-1,4-benzoquinol <=> S-Adenosyl-L-homocysteine + 5-Methoxy-2-methyl-3-(all-trans-polyprenyl)benzene-1,4-diol (R09737, EC 2.1.1.201). Catalysed by demethylmenaquinone methyltransferase / 2-methoxy-6-polyprenyl-1,4-benzoquinol methylase: ubiE.
- UDP-glucose <=> UDP-glucuronate. UDP-glucose + H2O + 2 NAD+ <=> UDP-glucuronate + 2 NADH + 2 H+ (R00286, EC 1.1.1.22). Catalysed by UDPglucose 6-dehydrogenase: tuaD (CAURIS_10200).
- Dimethylbenzimidazole <=> N1-(5-Phospho-alpha-D-ribosyl)-5,6-dimethylbenzimidazole. Nicotinate D-ribonucleotide + Dimethylbenzimidazole <=> Nicotinate + N1-(5-Phospho-alpha-D-ribosyl)-5,6-dimethylbenzimidazole + H+ (R04148, EC 2.4.2.21). Catalysed by nicotinate-nucleotide--dimethylbenzimidazole phosphoribosyltransferase: cobT (CAURIS_07690).
- N1-(5-Phospho-alpha-D-ribosyl)-5,6-dimethylbenzimidazole <=> alpha-Ribazole. N1-(5-Phospho-alpha-D-ribosyl)-5,6-dimethylbenzimidazole + H2O <=> alpha-Ribazole + Orthophosphate (R04594, EC 3.1.3.73). Catalysed by ribonuclease H / adenosylcobalamin/alpha-ribazole phosphatase: pspB (CAURIS_07930).
- (3S)-3-Hydroxyadipyl-CoA <=> 3-Oxoadipyl-CoA. (3S)-3-Hydroxyadipyl-CoA + NAD+ <=> 3-Oxoadipyl-CoA + NADH + H+ (R06941, EC 1.1.1.157). Catalysed by 3-hydroxybutyryl-CoA dehydrogenase: mmgB1 (CAURIS_03020), mmgB2 (CAURIS_03025), mmgB3 (CAURIS_03360), mmgB4 (CAURIS_08150), mmgB5 (CAURIS_10970).
- L-Leucine <=> 4-Methyl-2-oxopentanoate. L-Leucine + 2-Oxoglutarate <=> 4-Methyl-2-oxopentanoate + L-Glutamate (R01090, EC 2.6.1.42). Catalysed by branched-chain amino acid aminotransferase: ilvE1.
- Pyruvate <=> L-Alanine. L-Alanine + 2-Oxoglutarate <=> Pyruvate + L-Glutamate (R00258, EC 2.6.1.2). Catalysed by alanine-synthesizing transaminase: alaA (CAURIS_10190).
- (6Z,9Z,12Z,15Z,18Z,21Z)-Tetracosahexaenoyl-CoA => (2E,6Z,9Z,12Z,15Z,18Z,21Z)-Tetracosaheptaenoyl-CoA. (6Z,9Z,12Z,15Z,18Z,21Z)-Tetracosahexaenoyl-CoA + Oxygen <=> (2E,6Z,9Z,12Z,15Z,18Z,21Z)-Tetracosaheptaenoyl-CoA + Hydrogen peroxide (R07934, EC 1.3.3.6). Catalysed by acyl-CoA oxidase: acrC.
- (6Z,9Z,12Z,15Z,18Z)-Tetracosapentaenoyl-CoA => (2E,6Z,9Z,12Z,15Z,18Z)-Tetracosahexaenoyl-CoA. (6Z,9Z,12Z,15Z,18Z)-Tetracosapentaenoyl-CoA + Oxygen <=> (2E,6Z,9Z,12Z,15Z,18Z)-Tetracosahexaenoyl-CoA + Hydrogen peroxide (R07950, EC 1.3.3.6). Catalysed by acyl-CoA oxidase: acrC.
- Indoleglycerol phosphate <=> Indole. Indoleglycerol phosphate <=> Indole + D-Glyceraldehyde 3-phosphate (R02340, EC 4.2.1.20). Catalysed by tryptophan synthase alpha chain: trpA; tryptophan synthase beta chain: trpB.
- 5,10-Methylenetetrahydrofolate <=> 5-Methyltetrahydrofolate. 5-Methyltetrahydrofolate + NAD+ <=> 5,10-Methylenetetrahydrofolate + NADH + H+ (R07168, EC 1.5.1.54). Catalysed by methylenetetrahydrofolate reductase (NADH): metF (CAURIS_00120).
- 2-Oxo-3-hydroxy-4-phosphobutanoate <=> O-Phospho-4-hydroxy-L-threonine. O-Phospho-4-hydroxy-L-threonine + 2-Oxoglutarate <=> 2-Oxo-3-hydroxy-4-phosphobutanoate + L-Glutamate (R05085, EC 2.6.1.52). Catalysed by phosphoserine aminotransferase: serC.
- O-Phospho-L-serine <=> N-[(2S)-2-Amino-2-carboxyethyl]-L-glutamate. O-Phospho-L-serine + L-Glutamate <=> N-[(2S)-2-Amino-2-carboxyethyl]-L-glutamate + Orthophosphate (R11705, EC 2.5.1.140). Catalysed by N-(2-amino-2-carboxyethyl)-L-glutamate synthase: sbnA (CAURIS_05080).
- Thiamin monophosphate <=> Thiamine. Thiamin monophosphate + H2O <=> Thiamine + Orthophosphate (R02135, EC 3.1.3.100). Catalysed by ribosome biogenesis GTPase / thiamine phosphate phosphatase: rsgA (CAURIS_02875).
- Carbamoyl phosphate <=> N-Carbamoyl-L-aspartate. Carbamoyl phosphate + L-Aspartate <=> Orthophosphate + N-Carbamoyl-L-aspartate (R01397, EC 2.1.3.2). Catalysed by aspartate carbamoyltransferase catalytic subunit: pyrB (CAURIS_06205).
- N-Carbamoyl-L-aspartate <=> (S)-Dihydroorotate. (S)-Dihydroorotate + H2O <=> N-Carbamoyl-L-aspartate (R01993, EC 3.5.2.3). Catalysed by dihydroorotase: pyrC (CAURIS_06200).
- (S)-Dihydroorotate <=> Orotate. (S)-Dihydroorotate + Quinone <=> Orotate + Hydroquinone (R01868, EC 1.3.5.2). Catalysed by dihydroorotate dehydrogenase: pyrD (CAURIS_05795).
- Orotate + 5-Phospho-alpha-D-ribose 1-diphosphate <=> Orotidine 5'-phosphate. Orotidine 5'-phosphate + Diphosphate <=> Orotate + 5-Phospho-alpha-D-ribose 1-diphosphate (R01870, EC 2.4.2.10). Catalysed by orotate phosphoribosyltransferase: pyrE (CAURIS_10005).
- L-Threonine <=> 2-Oxobutanoate. L-Threonine <=> 2-Oxobutanoate + Ammonia (R00996, EC 4.3.1.19). Catalysed by threonine dehydratase: ilvA (CAURIS_07405).
- S-Adenosyl-L-homocysteine <=> S-Ribosyl-L-homocysteine. S-Adenosyl-L-homocysteine + H2O <=> S-Ribosyl-L-homocysteine + Adenine (R00194, EC 3.2.2.9). Catalysed by adenosylhomocysteine nucleosidase: mtnN.
- (2R)-3-Sulfolactate <=> 3-Sulfopyruvate. (2R)-3-Sulfolactate + NAD+ <=> 3-Sulfopyruvate + NADH + H+ (R07136, EC 1.1.1.37). Catalysed by malate dehydrogenase: mdh.
- N(gamma)-Acetyldiaminobutyrate <=> Ectoine. N(gamma)-Acetyldiaminobutyrate <=> H2O + Ectoine (R06979, EC 4.2.1.108). Catalysed by L-ectoine synthase: ectC (CAURIS_11120).
- Propanoyl-CoA <=> Propenoyl-CoA. Propanoyl-CoA + Oxygen <=> Propenoyl-CoA + Hydrogen peroxide (R12356, EC 1.3.3.6). Catalysed by acyl-CoA oxidase: acrC.
- Octaketide bicyclic intermediate <=> (S)-Chiral alcohol. Octaketide bicyclic intermediate + NADPH + H+ <=> (S)-Chiral alcohol + NADP+ (R09306, EC 1.1.1.-). Catalysed by ketoreductase RED1: lcdH (CAURIS_09515).
- (S)-Chiral alcohol <=> (S)-Hemiketal (R09307). Catalysed by ketoreductase RED1: lcdH.
- (S)-Hemiketal <=> (S)-DNPA. (S)-Hemiketal <=> (S)-DNPA + H2O (R09308, EC 4.2.1.-). Catalysed by ketoreductase RED1: lcdH.
- Adenylated molybdopterin <=> Molybdoenzyme molybdenum cofactor. Adenylated molybdopterin + Molybdate <=> Molybdoenzyme molybdenum cofactor + AMP + H2O (R09735, EC 2.10.1.1). Catalysed by molybdopterin molybdotransferase: moeA (CAURIS_03555).
- L-Serine <=> Pyruvate. L-Serine <=> Pyruvate + Ammonia (R00220, EC 4.3.1.17, 4.3.1.19). Catalysed by L-serine dehydratase: tdcG (CAURIS_06330); threonine dehydratase: ilvA.
- 8-Amino-7-(carboxyamino)nonanoate <=> Dethiobiotin. 8-Amino-7-(carboxyamino)nonanoate + ATP <=> Dethiobiotin + ADP + Orthophosphate (R12934, EC 6.3.3.3). Catalysed by dethiobiotin synthetase: bioD.
- L-Glutamate + L-Cysteine <=> gamma-L-Glutamyl-L-cysteine. ATP + L-Glutamate + L-Cysteine <=> ADP + Orthophosphate + gamma-L-Glutamyl-L-cysteine (R00894, EC 6.3.2.2). Catalysed by glutamate---cysteine ligase / carboxylate-amine ligase: ybdK2 (CAURIS_09875).
- 1D-myo-Inositol 3-phosphate <=> myo-Inositol. 1D-myo-Inositol 3-phosphate + H2O <=> myo-Inositol + Orthophosphate (R01187, EC 3.1.3.25). Catalysed by myo-inositol-1(or 4)-monophosphatase: suhB2 (CAURIS_06550), impA (CAURIS_07305).
- 2-Oxo-2,3-dihydrofuran-5-acetate <=> 3-Oxoadipate. 2-Oxo-2,3-dihydrofuran-5-acetate + H2O <=> 3-Oxoadipate (R02991, EC 3.1.1.24). Catalysed by 3-oxoadipate enol-lactonase: catD (CAURIS_08620).
- 1,2-Diacyl-sn-glycerol <=> Triacylglycerol. Triacylglycerol + CoA <=> 1,2-Diacyl-sn-glycerol + Acyl-CoA (R02251, EC 2.3.1.20). Catalysed by diacylglycerol O-acyltransferase / trehalose O-mycolyltransferase / mycolyltransferase Ag85: fbpC2.
- (S)-1-Pyrroline-5-carboxylate <=> L-Proline. L-Proline + NAD+ <=> (S)-1-Pyrroline-5-carboxylate + NADH + H+ (R01248, EC 1.5.1.2). Catalysed by pyrroline-5-carboxylate reductase: proC.
- Succinate semialdehyde <=> Succinate. Succinate semialdehyde + NAD+ + H2O <=> Succinate + NADH + H+ (R00713, EC 1.2.1.16). Catalysed by succinate-semialdehyde dehydrogenase / glutarate-semialdehyde dehydrogenase: gabD1, gabD2, gabD3, sad.
- Succinate semialdehyde <=> Succinate. Succinate semialdehyde + NADP+ + H2O <=> Succinate + NADPH + H+ (R00714, EC 1.2.1.16, 1.2.1.79). Catalysed by succinate-semialdehyde dehydrogenase / glutarate-semialdehyde dehydrogenase: gabD1, gabD2, gabD3, sad.
- Phosphatidate <=> CDP-diacylglycerol. CTP + Phosphatidate <=> Diphosphate + CDP-diacylglycerol (R01799, EC 2.7.7.41). Catalysed by phosphatidate cytidylyltransferase: cdsA (CAURIS_07055).
- L-Arogenate <=> L-Phenylalanine. L-Arogenate <=> L-Phenylalanine + H2O + CO2 (R00691, EC 4.2.1.51). Catalysed by prephenate dehydratase: pheA.
- Hexadecanoic acid <=> Palmitoyl-CoA. ATP + Hexadecanoic acid + CoA <=> AMP + Palmitoyl-CoA + Diphosphate (R01280, EC 6.2.1.3). Catalysed by long-chain-fatty-acid---CoA ligase: fadD3 (CAURIS_01400), CAURIS_08340.
- D-Ribose 5-phosphate <=> 5-Phospho-alpha-D-ribose 1-diphosphate. ATP + D-Ribose 5-phosphate <=> AMP + 5-Phospho-alpha-D-ribose 1-diphosphate (R01049, EC 2.7.6.1). Catalysed by ribose-phosphate pyrophosphokinase: prs (CAURIS_03865).
- D-Ribose 5-phosphate + D-Glyceraldehyde 3-phosphate + L-Glutamine <=> Pyridoxal phosphate. D-Ribose 5-phosphate + D-Glyceraldehyde 3-phosphate + L-Glutamine <=> Pyridoxal phosphate + L-Glutamate + 3 H2O + Orthophosphate (R10089, EC 4.3.3.6). Catalysed by pyridoxal 5'-phosphate synthase pdxS subunit: pdxS (CAURIS_05720); pyridoxal 5'-phosphate synthase pdxT subunit: pdxT (CAURIS_05715).
- 2-Oxoadipate <=> Glutaryl-CoA. 2-Oxoadipate + CoA + NAD+ <=> Glutaryl-CoA + CO2 + NADH + H+ (R01933, EC 1.2.1.-). Catalysed by dihydrolipoyl dehydrogenase: lpd.
- Cadaverine <=> N-Hydroxycadaverine. Cadaverine + FADH2 + Oxygen <=> N-Hydroxycadaverine + FAD + H2O (R13598, EC 1.14.13.-). Catalysed by putrescine/cadaverine/1,3-diaminopropane N-hydroxylase: iucD (CAURIS_02045).
- Malonyl-[acyl-carrier protein] + Hexadecanoyl-[acp] <=> 3-Oxostearoyl-[acp]. Hexadecanoyl-[acp] + Malonyl-[acyl-carrier protein] <=> 3-Oxostearoyl-[acp] + Acyl-carrier protein + CO2 (R07762, EC 2.3.1.-). Catalysed by fatty acid synthase, bacteria type: pksC.
- 3-Oxostearoyl-[acp] <=> (3R)-3-Hydroxyoctadecanoyl-[acyl-carrier protein]. 3-Oxostearoyl-[acp] + NADPH + H+ <=> (3R)-3-Hydroxyoctadecanoyl-[acyl-carrier protein] + NADP+ (R07763, EC 1.1.1.100, 2.3.1.-). Catalysed by 3-oxoacyl-[acyl-carrier protein] reductase: fabG2, fabG4; fatty acid synthase, bacteria type: pksC.
- (3R)-3-Hydroxyoctadecanoyl-[acyl-carrier protein] <=> (2E)-Octadecenoyl-[acp]. (3R)-3-Hydroxyoctadecanoyl-[acyl-carrier protein] <=> (2E)-Octadecenoyl-[acp] + H2O (R07764, EC 2.3.1.-). Catalysed by fatty acid synthase, bacteria type: pksC.
- (2E)-Octadecenoyl-[acp] <=> Octadecanoyl-[acyl-carrier protein]. (2E)-Octadecenoyl-[acp] + NADH + H+ <=> Octadecanoyl-[acyl-carrier protein] + NAD+ (R07765, EC 2.3.1.-). Catalysed by fatty acid synthase, bacteria type: pksC.
- Retinol <=> Retinal. Retinol + NAD+ <=> Retinal + NADH + H+ (R02124, EC 1.1.1.1). Catalysed by alcohol dehydrogenase, propanol-preferring: adh1 (CAURIS_08815), adh2 (CAURIS_10025).
- CoA <=> Acyl-carrier protein. CoA + Apo-[acyl-carrier protein] <=> Adenosine 3',5'-bisphosphate + Acyl-carrier protein (R01625, EC 2.7.8.7). Catalysed by holo-[acyl-carrier protein] synthase: acpS (CAURIS_02700); enterobactin synthetase component D / holo-[acyl-carrier protein] synthase: npt (CAURIS_06915).
- Hexadecanoyl-[acp] <=> Palmitoyl-CoA. Hexadecanoyl-[acp] + CoA <=> Palmitoyl-CoA + Acyl-carrier protein (R10700, EC 2.3.1.-). Catalysed by fatty acid synthase, bacteria type: pksC.
- Acetoacetyl-CoA <=> Acetoacetate. Succinyl-CoA + Acetoacetate <=> Succinate + Acetoacetyl-CoA (R00410, EC 2.8.3.5). Catalysed by 3-oxoacid CoA-transferase: scoB (CAURIS_11255).
- Acetoacetyl-CoA <=> (S)-3-Hydroxybutanoyl-CoA. (S)-3-Hydroxybutanoyl-CoA + NADP+ <=> Acetoacetyl-CoA + NADPH + H+ (R01976, EC 1.1.1.157). Catalysed by 3-hydroxybutyryl-CoA dehydrogenase: mmgB1, mmgB2, mmgB3, mmgB4, mmgB5.
- Propanoyl-CoA <=> Propanoyl phosphate. Propanoyl-CoA + Orthophosphate <=> Propanoyl phosphate + CoA (R00921, EC 2.3.1.8). Catalysed by phosphate acetyltransferase: pta.
- Fumarate <=> L-Aspartate. L-Aspartate <=> Fumarate + Ammonia (R00490, EC 4.3.1.1). Catalysed by aspartate ammonia-lyase: aspA (CAURIS_05755).
- L-Glutamate <=> L-Glutamine. L-Glutamine + H2O <=> L-Glutamate + Ammonia (R00256, EC 3.5.1.2, 6.3.5.5). Catalysed by carbamoyl-phosphate synthase large subunit: carB1; carbamoyl-phosphate synthase small subunit: carA; phosphoribosylformylglycinamidine synthase subunit PurQ / glutaminase: purQ.
- L-Glutamate <=> D-Glutamate (R00260, EC 5.1.1.3). Catalysed by glutamate racemase: murI (CAURIS_08915).
- Pyridoxine <=> Pyridoxine phosphate. ATP + Pyridoxine <=> ADP + Pyridoxine phosphate (R01909, EC 2.7.1.35). Catalysed by pyridoxine kinase: pdxY (CAURIS_08295).
- Acetaldehyde <=> Acetate. Acetaldehyde + NADP+ + H2O <=> Acetate + NADPH + H+ (R00711, EC 1.2.1.-). Catalysed by aldehyde dehydrogenase: thcA (CAURIS_10105).
- Acetyl phosphate <=> Acetate. Acetyl phosphate + H2O <=> Acetate + Orthophosphate (R00317, EC 3.6.1.7). Catalysed by acylphosphatase: yccX (CAURIS_07185).
- Pyruvate <=> Acetyl-CoA. Pyruvate + CoA + NAD+ <=> Acetyl-CoA + CO2 + NADH + H+ (R00209, EC 1.2.1.104). Catalysed by pyruvate dehydrogenase E1 component: aceE (CAURIS_07965); dihydrolipoyl dehydrogenase: lpd; pyruvate dehydrogenase E2 component (dihydrolipoyllysine-residue acetyltransferase): aceF (CAURIS_07710).
- D-Alanine <=> D-Alanyl-D-alanine. ATP + 2 D-Alanine <=> ADP + Orthophosphate + D-Alanyl-D-alanine (R01150, EC 6.3.2.4). Catalysed by D-alanine-D-alanine ligase: ddl (CAURIS_05115).
- Pyruvate <=> Mercaptopyruvate. Mercaptopyruvate + Thioredoxin <=> Hydrogen sulfide + Pyruvate + Thioredoxin disulfide (R03105, EC 2.8.1.2). Catalysed by thiosulfate/3-mercaptopyruvate sulfurtransferase: sseA1 (CAURIS_02625), sseA2 (CAURIS_10015).
- Pyruvate <=> Acetate. Pyruvate + Ubiquinone + H2O <=> Acetate + Ubiquinol + CO2 (R03145, EC 1.2.5.1). Catalysed by pyruvate dehydrogenase (quinone): poxB (CAURIS_10060).
- L-Cysteine + [Enzyme]-cysteine <=> [Enzyme]-S-sulfanylcysteine. [Enzyme]-cysteine + L-Cysteine <=> [Enzyme]-S-sulfanylcysteine + L-Alanine (R07460, EC 2.8.1.7). Catalysed by cysteine desulfurase: iscS1 (CAURIS_04715), iscS2 (CAURIS_05035).
- Phosphoenolpyruvate <=> Pyruvate. Nucleoside triphosphate + Pyruvate <=> NDP + Phosphoenolpyruvate (R02320, EC 2.7.1.40). Catalysed by pyruvate kinase: pyk.
- Oxaloacetate <=> L-Aspartate. L-Aspartate + H2O + Oxygen <=> Oxaloacetate + Ammonia + Hydrogen peroxide (R00357, EC 1.4.3.16). Catalysed by L-aspartate oxidase: nadB.
- Oxaloacetate <=> Pyruvate. Oxaloacetate + 2 Sodium cation <=> Pyruvate + CO2 + 2 Sodium cation (R12212, EC 7.2.4.2). Catalysed by oxaloacetate decarboxylase (Na+ extruding) subunit alpha: cfiA (CAURIS_03115).
- 2-Oxoglutarate <=> Succinyl-CoA. 2-Oxoglutarate + CoA + NAD+ <=> Succinyl-CoA + CO2 + NADH + H+ (R08549, EC 1.2.1.105). Catalysed by dihydrolipoyl dehydrogenase: lpd; multifunctional 2-oxoglutarate metabolism enzyme: odhA.
- D-Glutamate <=> D-Glutamine. D-Glutamine + H2O <=> D-Glutamate + Ammonia (R01579, EC 3.5.1.2). Catalysed by phosphoribosylformylglycinamidine synthase subunit PurQ / glutaminase: purQ.
- D-Phenylalanine <=> Phenylpyruvate. D-Phenylalanine + H2O + Quinone <=> Phenylpyruvate + Ammonia + Hydroquinone (R01374, EC 1.4.5.1). Catalysed by D-amino-acid dehydrogenase: dadA (CAURIS_06620).
- Mandelonitrile <=> Prunasin. Prunasin + H2O <=> Mandelonitrile + D-Glucose (R02558, EC 3.2.1.21). Catalysed by beta-glucosidase: bglA (CAURIS_00530).
- Prunasin <=> Amygdalin. Prunasin + D-Glucose <=> Amygdalin + H2O (R02985, EC 3.2.1.21). Catalysed by beta-glucosidase: bglA.
- Quercetin <=> Isoquercitrin. Isoquercitrin + H2O <=> Quercetin + beta-D-Glucose (R13065, EC 3.2.1.21). Catalysed by beta-glucosidase: bglA.
- Itaconate <=> Itaconyl-CoA. ATP + Itaconate + CoA <=> ADP + Orthophosphate + Itaconyl-CoA (R02404, EC 6.2.1.5). Catalysed by succinyl-CoA synthetase alpha subunit: sucD; succinyl-CoA synthetase beta subunit: sucC.
- D-Fructose 6-phosphate <=> D-Fructose 1,6-bisphosphate. Diphosphate + D-Fructose 6-phosphate <=> Orthophosphate + D-Fructose 1,6-bisphosphate (R00764, EC 2.7.1.90). Catalysed by ATP-dependent phosphofructokinase / diphosphate-dependent phosphofructokinase: pfkA.
- GTP <=> Guanosine 3'-diphosphate 5'-triphosphate. ATP + GTP <=> AMP + Guanosine 3'-diphosphate 5'-triphosphate (R00429, EC 2.7.6.5). Catalysed by GTP diphosphokinase / guanosine-3',5'-bis(diphosphate) 3'-diphosphatase: relA (CAURIS_06355).
- Guanosine 3'-diphosphate 5'-triphosphate <=> Guanosine 3',5'-bis(diphosphate). Guanosine 3'-diphosphate 5'-triphosphate + H2O <=> Guanosine 3',5'-bis(diphosphate) + Orthophosphate (R03409, EC 3.6.1.11, 3.6.1.40). Catalysed by exopolyphosphatase / guanosine-5'-triphosphate,3'-diphosphate pyrophosphatase: ppx (CAURIS_01435), gppA (CAURIS_08115).
- Guanosine 3',5'-bis(diphosphate) <=> GDP. Guanosine 3',5'-bis(diphosphate) + H2O <=> GDP + Diphosphate (R00336, EC 3.1.7.2). Catalysed by GTP diphosphokinase / guanosine-3',5'-bis(diphosphate) 3'-diphosphatase: relA.
- GDP <=> GTP. GTP + Pyruvate <=> GDP + Phosphoenolpyruvate (R00430, EC 2.7.1.40). Catalysed by pyruvate kinase: pyk.
- GTP <=> 3',5'-Cyclic GMP. GTP <=> 3',5'-Cyclic GMP + Diphosphate (R00434, EC 4.6.1.1). Catalysed by adenylate cyclase: cyaB (CAURIS_01055).
- Guanosine <=> Guanine. Guanosine + H2O <=> Guanine + D-Ribose (R01677, EC 3.2.2.1). Catalysed by purine nucleosidase: rihA1 (CAURIS_04355).
- Guanine <=> GMP. GMP + Diphosphate <=> Guanine + 5-Phospho-alpha-D-ribose 1-diphosphate (R01229, EC 2.4.2.8). Catalysed by hypoxanthine phosphoribosyltransferase: hpt (CAURIS_09690).
- Xanthosine <=> Xanthine. Xanthosine + H2O <=> Xanthine + D-Ribose (R02143, EC 3.2.2.1). Catalysed by purine nucleosidase: rihA1.
- Xanthine <=> Xanthosine 5'-phosphate. Xanthosine 5'-phosphate + Diphosphate <=> Xanthine + 5-Phospho-alpha-D-ribose 1-diphosphate (R02142, EC 2.4.2.8). Catalysed by hypoxanthine phosphoribosyltransferase: hpt.
- Xanthosine 5'-phosphate <=> Xanthosine. Xanthosine 5'-phosphate + H2O <=> Xanthosine + Orthophosphate (R02719, EC 3.1.3.5). Catalysed by 5'-nucleotidase: yhcR.
- dGTP <=> Deoxyguanosine. dGTP + H2O <=> Deoxyguanosine + Triphosphate (R01856, EC 3.1.5.1). Catalysed by dGTPase: dgt (CAURIS_08205).
- Deoxyguanosine <=> dGMP. dGMP + H2O <=> Deoxyguanosine + Orthophosphate (R01968, EC 3.1.3.5). Catalysed by 5'-nucleotidase: yhcR.
- Dihydrofolate <=> Folate. Dihydrofolate + NAD+ <=> Folate + NADH + H+ (R02235, EC 1.5.1.3). Catalysed by dihydrofolate reductase: folA.
- Folate <=> Tetrahydrofolate. Tetrahydrofolate + 2 NAD+ <=> Folate + 2 NADH + 2 H+ (R00937, EC 1.5.1.3). Catalysed by dihydrofolate reductase: folA.
- Tetrahydrofolate <=> 10-Formyltetrahydrofolate. L-Methionyl-tRNA + 10-Formyltetrahydrofolate <=> Tetrahydrofolate + N-Formylmethionyl-tRNA (R03940, EC 2.1.2.9). Catalysed by methionyl-tRNA formyltransferase: fmt (CAURIS_06140).
- Tetrahydrofolate <=> 5,10-Methenyltetrahydrofolate. 5'-Phosphoribosylglycinamide + 5,10-Methenyltetrahydrofolate + H2O <=> 5'-Phosphoribosyl-N-formylglycinamide + Tetrahydrofolate (R04326, EC 2.1.2.2). Catalysed by phosphoribosylglycinamide formyltransferase 1: purN.
- Folate <=> Tetrahydrofolate. Tetrahydrofolate + 2 NADP+ <=> Folate + 2 NADPH + 2 H+ (R00940, EC 1.5.1.3). Catalysed by dihydrofolate reductase: folA.
- Dihydrofolate <=> Folate. Dihydrofolate + NADP+ <=> Folate + NADPH + H+ (R02236, EC 1.5.1.3). Catalysed by dihydrofolate reductase: folA.
- L-Methionine <=> Methanethiol. O-Acetyl-L-homoserine + Methanethiol <=> L-Methionine + Acetate (R00651, EC 2.5.1.49). Catalysed by O-acetylhomoserine (thiol)-lyase: metZ (CAURIS_02480).
- Thiosulfate <=> Sulfite. Thiosulfate + Cyanide ion <=> Sulfite + Thiocyanate (R01931, EC 2.8.1.1). Catalysed by thiosulfate/3-mercaptopyruvate sulfurtransferase: sseA1, sseA2.
- Adenylyl sulfate <=> P1,P4-Bis(5'-adenosyl)tetraphosphate. Adenylyl sulfate + ATP <=> Sulfate + P1,P4-Bis(5'-adenosyl)tetraphosphate (R01618, EC 2.7.7.53). Catalysed by ATP adenylyltransferase: CAURIS_06430.
- AMP <=> Adenine. AMP + H2O <=> Adenine + D-Ribose 5-phosphate (R00182, EC 3.2.2.4). Catalysed by AMP nucleosidase: amn (CAURIS_00430).
- Adenosine <=> Adenine. Adenosine + H2O <=> Adenine + D-Ribose (R01245, EC 3.2.2.1). Catalysed by purine nucleosidase: rihA1.
- Adenosine <=> Adenine. Adenosine + Orthophosphate <=> Adenine + alpha-D-Ribose 1-phosphate (R01561, EC 2.4.2.1). Catalysed by purine-nucleoside/S-methyl-5'-thioadenosine phosphorylase / adenosine deaminase: yfiH.
- AMP <=> Adenine. AMP + Diphosphate <=> Adenine + 5-Phospho-alpha-D-ribose 1-diphosphate (R00190, EC 2.4.2.7). Catalysed by adenine phosphoribosyltransferase: apt (CAURIS_06360).
- P1,P4-Bis(5'-adenosyl)tetraphosphate <=> ADP. ADP + ATP <=> Orthophosphate + P1,P4-Bis(5'-adenosyl)tetraphosphate (R00126, EC 2.7.7.53). Catalysed by ATP adenylyltransferase: CAURIS_06430.
- ATP <=> 3',5'-Cyclic AMP. ATP <=> 3',5'-Cyclic AMP + Diphosphate (R00089, EC 4.6.1.1). Catalysed by adenylate cyclase: cyaB.
- dATP <=> dADP. dATP + Pyruvate <=> dADP + Phosphoenolpyruvate (R01138, EC 2.7.1.40). Catalysed by pyruvate kinase: pyk.
- dADP <=> dAMP. ATP + dAMP <=> ADP + dADP (R01547, EC 2.7.4.3). Catalysed by adenylate kinase: adk.
- dAMP <=> Deoxyadenosine. dAMP + H2O <=> Deoxyadenosine + Orthophosphate (R02088, EC 3.1.3.5). Catalysed by 5'-nucleotidase: yhcR.
- Methanesulfonic acid <=> Sulfite. Methanesulfonic acid + Reduced FMN + Oxygen <=> FMN + Sulfite + H2O + Formaldehyde (R10206, EC 1.14.14.34, 1.14.14.5). Catalysed by alkanesulfonate monooxygenase: ssuD (CAURIS_11015).
- 1-(5'-Phosphoribosyl)-5-amino-4-imidazolecarboxamide <=> 5-Amino-4-imidazolecarboxyamide. 1-(5'-Phosphoribosyl)-5-amino-4-imidazolecarboxamide + Diphosphate <=> 5-Amino-4-imidazolecarboxyamide + 5-Phospho-alpha-D-ribose 1-diphosphate (R04378, EC 2.4.2.7). Catalysed by adenine phosphoribosyltransferase: apt.
- Inosine <=> Hypoxanthine. Inosine + H2O <=> Hypoxanthine + D-Ribose (R01770, EC 3.2.2.1, 3.2.2.2). Catalysed by purine nucleosidase: rihA1; inosine/uridine nucleosidase: rihB (CAURIS_08010).
- IMP <=> Hypoxanthine. IMP + Diphosphate <=> Hypoxanthine + 5-Phospho-alpha-D-ribose 1-diphosphate (R01132, EC 2.4.2.8). Catalysed by hypoxanthine phosphoribosyltransferase: hpt.
- Dimethylallyl diphosphate <=> tRNA containing 6-isopentenyladenosine. Dimethylallyl diphosphate + tRNA adenine <=> Diphosphate + tRNA containing 6-isopentenyladenosine (R01122, EC 2.5.1.75). Catalysed by tRNA dimethylallyltransferase: miaA (CAURIS_06735).
- 3-Methyl-2-oxobutanoic acid <=> L-Valine. L-Valine + Pyruvate <=> 3-Methyl-2-oxobutanoic acid + L-Alanine (R01215, EC 2.6.1.66). Catalysed by alanine-synthesizing transaminase: alaA.
- D-Fructose <=> D-Fructose 6-phosphate. ATP + D-Fructose <=> ADP + D-Fructose 6-phosphate (R00760, EC 2.7.1.4). Catalysed by fructokinase: kdgK (CAURIS_01975).
- D-Fructose 1-phosphate <=> Glycerone phosphate. D-Fructose 1-phosphate <=> Glycerone phosphate + D-Glyceraldehyde (R02568, EC 4.1.2.13). Catalysed by fructose-bisphosphate aldolase, class II: fba.
- beta-D-Glucose <=> beta-D-Glucose 6-phosphate. ATP + beta-D-Glucose <=> ADP + beta-D-Glucose 6-phosphate (R01600, EC 2.7.1.2). Catalysed by glucokinase: nanK, glkA.
- beta-D-Glucose <=> beta-D-Glucose 6-phosphate. Polyphosphate + beta-D-Glucose <=> Polyphosphate + beta-D-Glucose 6-phosphate (R02187, EC 2.7.1.63). Catalysed by polyphosphate glucokinase: ppgK.
- CTP <=> CMP. CTP + H2O <=> CMP + Diphosphate (R00515, EC 3.6.1.-). Catalysed by nucleoside triphosphate pyrophosphatase: maf (CAURIS_02645).
